Inorganic Ion Transport and Metabolism in an organism or community that the file does not name
Subsystem of NT5003 (franciscozorrilla/melanie_screen_GEMs), a genome-scale metabolic model of an organism or community that the file does not name. It holds 59 reactions and 34 genes.
The model file names no subsystems; reactions are grouped by the subsystem or pathway that their identifiers have in BiGG, VMH, KEGG or MetaCyc, so a group may be only a fragment of its pathway.

reaction | equation | compartment | EC | gene rule | PMID
Arsenate reductase | Arsenate + 2 Reduced glutathione => Arsenite + Oxidized glutathione + H2O | cytosol | 1.20.4.1 | NZ_CP069563_1_3676 | -
Calcium / sodium antiporter (1:1) | Calcium [cytosol] + Sodium [periplasm] <=> Sodium [cytosol] + Calcium [periplasm] | several | - | NZ_CP069563_1_2817 | -
Chloride transport out via proton antiport (2:1) (periplasm) | H+ [cytosol] + 2 Chloride [periplasm] => 2 Chloride [cytosol] + H+ [periplasm] | several | - | NZ_CP069563_1_1730 or NZ_CP069563_1_3395 | -
Cobalt (Co+2) transport out via proton antiport (periplasm) | Co2+ [cytosol] + H+ [periplasm] => H+ [cytosol] + Co2+ [periplasm] | several | - | NZ_CP069563_1_103 | -
Cuprous Oxidase (Cu+1) | 4 Cu+ + 4 H+ + O2 => 4 Cu2+ + 2 H2O | periplasm | 1.16.3 | - | -
FMNH2-dependent monooxygenase | Reduced FMN + Isethionic acid + O2 => FMN + Glycolaldehyde + H+ + H2O + Sulfite | cytosol | 1.14.14.5 | - | -
FMNH2-dependent monooxygenase (methanesulfonate) | Reduced FMN + Methanesulfonate + O2 => Formaldehyde + FMN + H+ + H2O + Sulfite | cytosol | 1.14.14.5 | - | -
FMNH2-dependent monooxygenase (ethanesulfonate) | Ethanesulfonate + Reduced FMN + O2 => Acetaldehyde + FMN + H+ + H2O + Sulfite | cytosol | - | - | -
FMNH2-dependent monooxygenase (butanesulfonate) | Butanesulfonate + Reduced FMN + O2 => Butanal + FMN + H+ + H2O + Sulfite | cytosol | 1.14.14.5 | - | -
FMNH2-dependent monooxygenase (sulfoacetate) | Reduced FMN + O2 + Sulfoacetate => FMN + Glyoxylate + H+ + H2O + Sulfite | cytosol | - | - | -
Iron (II) transport via ABC system (periplasm) | ATP [cytosol] + H2O [cytosol] + Fe2+ [periplasm] => ADP [cytosol] + Fe2+ [cytosol] + H+ [cytosol] + Phosphate [cytosol] | several | - | NZ_CP069563_1_3219 | -
Iron (III) transport via ABC system (periplasm to cytoplasm) | ATP [cytosol] + H2O [cytosol] + Fe3+ [periplasm] => ADP [cytosol] + Fe3+ [cytosol] + H+ [cytosol] + Phosphate [cytosol] | several | 3.6.3.30 | NZ_CP069563_1_4206 | -
Iron transport from ferric-dicitrate via ABC system (periplasm) | ATP [cytosol] + H2O [cytosol] + Fe(III)dicitrate [periplasm] => ADP [cytosol] + 2 Citrate [cytosol] + Fe3+ [cytosol] + H+ [cytosol] + Phosphate [cytosol] | several | - | NZ_CP069563_1_1743 or NZ_CP069563_1_657 or (NZ_CP069563_1_1743 and NZ_CP069563_1_657) | -
Ferric 2,3-dihydroxybenzoylserine transport via ABC system (periplasm) | ATP [cytosol] + H2O [cytosol] + Ferric 2,3-dihydroxybenzoylserine [periplasm] => ADP [cytosol] + Ferric 2,3-dihydroxybenzoylserine [cytosol] + H+ [cytosol] + Phosphate [cytosol] | several | - | NZ_CP069563_1_657 | -
Release of Fe(III) from ferric 2,3-dihydroxybenzoylserine | Ferric 2,3-dihydroxybenzoylserine => 2,3-dihydroxybenzoylserine + Fe3+ | cytosol | - | - | -
Fe-enterobactin transport via ABC system (periplasm) | ATP [cytosol] + H2O [cytosol] + Fe-enterobactin [periplasm] => ADP [cytosol] + Fe-enterobactin [cytosol] + H+ [cytosol] + Phosphate [cytosol] | several | 3.6.3.34 | NZ_CP069563_1_657 | -
Fe-enterobactin reduction (Fe(III)-unloading) | Flavin adenine dinucleotide reduced + 2 Fe-enterobactin => 2 Enterochelin + Flavin adenine dinucleotide oxidized + 2 Fe2+ + 2 H+ | cytosol | - | - | -
Fe-enterobactin reduction (Fe(III)-unloading) | 2 Fe-enterobactin + Reduced FMN => 2 Enterochelin + 2 Fe2+ + FMN + 2 H+ | cytosol | - | - | -
Fe-enterobactin reduction (Fe(III)-unloading) | 2 Fe-enterobactin + Reduced riboflavin => 2 Enterochelin + 2 Fe2+ + 2 H+ + Riboflavin | cytosol | - | - | -
Enterochelin transport (secretion periplasm) | Enterochelin [periplasm] + H+ [periplasm] => H+ [cytosol] + Enterochelin [extracellular space] | several | - | NZ_CP069563_1_1179 | -
Ferroxamine transport via ABC system (periplasm) | ATP [cytosol] + H2O [cytosol] + Ferroxamine [periplasm] => ADP [cytosol] + Ferroxamine [cytosol] + H+ [cytosol] + Phosphate [cytosol] | several | - | NZ_CP069563_1_657 | -
Ferroxamine reductase | 2 Ferroxamine + Reduced riboflavin => 2 Fe2+ + 2 Ferroxamine minus Fe(3) + 2 H+ + Riboflavin | cytosol | - | - | -
Ferroxamine (minus Fe3) secretion (to periplasm) | Ferroxamine minus Fe(3) [cytosol] + H+ [periplasm] => H+ [cytosol] + Ferroxamine minus Fe(3) [periplasm] | several | - | - | -
Ferroxamine (minus Fe3) secretion (to extracellular) | Ferroxamine minus Fe(3) [periplasm] + H+ [periplasm] => H+ [cytosol] + Ferroxamine minus Fe(3) [extracellular space] | several | - | - | -
Magnesium (Mg+2) ABC transporter (ubtake, periplasm) | ATP [cytosol] + H2O [cytosol] + Magnesium [periplasm] => ADP [cytosol] + H+ [cytosol] + Magnesium [cytosol] + Phosphate [cytosol] | several | 3.6.3.2 | NZ_CP069563_1_2130 or NZ_CP069563_1_2622 or NZ_CP069563_1_3739 | -
Molybdate transport via ABC system (periplasm) | ATP [cytosol] + H2O [cytosol] + Molybdate [periplasm] => ADP [cytosol] + H+ [cytosol] + Molybdate [cytosol] + Phosphate [cytosol] | several | 3.6.3.29 | NZ_CP069563_1_1468 or NZ_CP069563_1_3202 | -
Nitrious oxide transport (diffusion) | Nitrous oxide [periplasm] <=> Nitrous oxide [cytosol] | several | - | none (spontaneous) | -
Sodium proton antiporter (H:NA is 2) (periplasm) | Sodium [cytosol] + 2 H+ [periplasm] => 2 H+ [cytosol] + Sodium [periplasm] | several | - | NZ_CP069563_1_233 | -
Sodium transport out via proton antiport (cytoplasm to periplasm) | Sodium [cytosol] + H+ [periplasm] => H+ [cytosol] + Sodium [periplasm] | several | - | NZ_CP069563_1_2147 or NZ_CP069563_1_2414 or NZ_CP069563_1_3910 or NZ_CP069563_1_4171 | -
Ammonia reversible transport (periplasm) | Ammonium [periplasm] <=> Ammonium [cytosol] | several | - | none (spontaneous) | -
NO transport (diffusion) | Nitric oxide [periplasm] <=> Nitric oxide [cytosol] | several | - | none (spontaneous) | -
O2 transport via diffusion (periplasm) | O2 [periplasm] <=> O2 [cytosol] | several | - | none (spontaneous) | -
Phosphate transport via ABC system (uptake, periplasm) | ATP [cytosol] + H2O [cytosol] + Phosphate [periplasm] => ADP [cytosol] + H+ [cytosol] + 2 Phosphate [cytosol] | several | 3.6.3.27 | NZ_CP069563_1_39 | -
Salmochelin s2 Fe III import | H+ [periplasm] + Salmochelin-S2-Fe-III [extracellular space] => H+ [cytosol] + Salmochelin-S2-Fe-III [periplasm] | several | - | NZ_CP069563_1_3649 | -
Salmochelin s2 Fe III transport via ABC system periplasm | ATP [cytosol] + H2O [cytosol] + Salmochelin-S2-Fe-III [periplasm] => ADP [cytosol] + H+ [cytosol] + Phosphate [cytosol] + Salmochelin-S2-Fe-III [cytosol] | several | - | NZ_CP069563_1_657 | -
Salmochelin s2 Fe III reduction and offloading | Reduced FMN + 2 Salmochelin-S2-Fe-III => 2 Fe2+ + FMN + 2 H+ + 2 Salmochelin-S2 | cytosol | - | - | -
Salmochelin s2 hydrolase | H2O + Salmochelin-S2 => Salmochelin-S1 + Salmochelin-SX | cytosol | - | - | -
Salmochelin s1 hydrolase | H2O + Salmochelin-S1 => 2,3-dihydroxybenzoylserine + Salmochelin-SX | cytosol | - | - | -
Salmochelin S4 Fe III transport via ABC system periplasm | ATP [cytosol] + H2O [cytosol] + Salmochelin-S4-Fe-III [periplasm] => ADP [cytosol] + H+ [cytosol] + Phosphate [cytosol] + Salmochelin-S4-Fe-III [cytosol] | several | - | NZ_CP069563_1_657 | -
Salmochelin S4 Fe III reduction Fe III unloading | Flavin adenine dinucleotide reduced + 2 Salmochelin-S4-Fe-III => Flavin adenine dinucleotide oxidized + 2 Fe2+ + 2 H+ + 2 Salmochelin-S4 | cytosol | - | - | -
Salmochelin S4 Fe III reduction Fe III unloading | Reduced FMN + 2 Salmochelin-S4-Fe-III => 2 Fe2+ + FMN + 2 H+ + 2 Salmochelin-S4 | cytosol | - | - | -
Salmochelin S4 Fe III reduction Fe III unloading | Reduced riboflavin + 2 Salmochelin-S4-Fe-III => 2 Fe2+ + 2 H+ + Riboflavin + 2 Salmochelin-S4 | cytosol | - | - | -
Salmochelin s4 hydrolase | H2O + Salmochelin-S4 => Salmochelin-S2 | periplasm | - | - | -
Salmochelin s2 secretion | Salmochelin-S2 [periplasm] => Salmochelin-S2 [extracellular space] | several | - | - | -
Salmochelin S4 transport secretion periplasm | H+ [periplasm] + Salmochelin-S4 [periplasm] => H+ [cytosol] + Salmochelin-S4 [extracellular space] | several | - | - | -
Sulfate transport via ABC system (periplasm) | ATP [cytosol] + H2O [cytosol] + Sulfate [periplasm] => ADP [cytosol] + H+ [cytosol] + Phosphate [cytosol] + Sulfate [cytosol] | several | 3.6.3.25 | NZ_CP069563_1_1468 or NZ_CP069563_1_3202 or NZ_CP069563_1_4033 | -
Thiosulfate transport via ABC system (periplasm) | ATP [cytosol] + H2O [cytosol] + Thiosulfate [periplasm] => ADP [cytosol] + H+ [cytosol] + Phosphate [cytosol] + Thiosulfate [cytosol] | several | 3.6.3.25 | NZ_CP069563_1_1468 or NZ_CP069563_1_3202 | -
Cadmium (Cd+2) transport out via proton antiport (periplasm) | Cadmium [cytosol] + H+ [periplasm] => H+ [cytosol] + Cadmium [periplasm] | several | - | NZ_CP069563_1_103 | -
Cadmium (+2) transport in via permease (no H+) | Cadmium [periplasm] => Cadmium [cytosol] | several | - | - | -
Potassium ABC transporter (periplasm) | ATP [cytosol] + H2O [cytosol] + Potassium [periplasm] => ADP [cytosol] + H+ [cytosol] + Potassium [cytosol] + Phosphate [cytosol] | several | 3.6.3.12 | NZ_CP069563_1_2290 | -
Potassium transport out via proton antiport (periplasm) | Potassium [cytosol] + H+ [periplasm] => H+ [cytosol] + Potassium [periplasm] | several | - | NZ_CP069563_1_1681 or NZ_CP069563_1_2147 or NZ_CP069563_1_4171 | -
Potassium transport in via proton symport (periplasm) | H+ [periplasm] + Potassium [periplasm] => H+ [cytosol] + Potassium [cytosol] | several | - | NZ_CP069563_1_1727 or NZ_CP069563_1_2041 or NZ_CP069563_1_3742 or NZ_CP069563_1_4173 or (NZ_CP069563_1_2041 and NZ_CP069563_1_4173) | -
Manganese (Mn+2) transport out via proton antiport (periplasm) | Mn2+ [cytosol] + H+ [periplasm] => H+ [cytosol] + Mn2+ [periplasm] | several | - | NZ_CP069563_1_103 | -
Manganese Mn2 transport via ABC system periplasm | ATP [cytosol] + H2O [cytosol] + Mn2+ [periplasm] => ADP [cytosol] + H+ [cytosol] + Mn2+ [cytosol] + Phosphate [cytosol] | several | 3.6.3.35 | NZ_CP069563_1_1551 | -
Nickle (Ni+2) transport out via proton antiport (periplasm) | Nickel [cytosol] + H+ [periplasm] => H+ [cytosol] + Nickel [periplasm] | several | - | NZ_CP069563_1_103 | -
Nickel transport via ABC system (uptake, periplasm) | ATP [cytosol] + H2O [cytosol] + Nickel [periplasm] => ADP [cytosol] + H+ [cytosol] + Nickel [cytosol] + Phosphate [cytosol] | several | 3.6.3.24 | NZ_CP069563_1_1551 or NZ_CP069563_1_2622 | -
Zinc (Zn+2) ABC transporter, efflux (periplasm) | ATP [cytosol] + H2O [cytosol] + Zinc [cytosol] => ADP [cytosol] + H+ [cytosol] + Phosphate [cytosol] + Zinc [periplasm] | several | 3.6.3.5 | NZ_CP069563_1_1691 | -
Zinc (Zn+2) transport via ABC system (periplasm) | ATP [cytosol] + H2O [cytosol] + Zinc [periplasm] => ADP [cytosol] + H+ [cytosol] + Phosphate [cytosol] + Zinc [cytosol] | several | 3.6.3.5 | NZ_CP069563_1_1323 or NZ_CP069563_1_1551 or NZ_CP069563_1_3202 or (NZ_CP069563_1_2695 and NZ_CP069563_1_2696) | -
Zinc (Zn+2) transport out via proton antiport (periplasm) | Zinc [cytosol] + H+ [periplasm] => H+ [cytosol] + Zinc [periplasm] | several | - | NZ_CP069563_1_103 | -